One subsystem of Gut microbiome atlas model msp_0646, a genome-scale metabolic model of [Bacteroides] sp. 43 108 (metagenomic species pangenome msp_0646): 13 reactions.
The model file names no subsystems; reactions are grouped by the subsystem or pathway that their identifiers have in BiGG, VMH, KEGG or MetaCyc, so a group may be only a fragment of its pathway.

1. L-Fuculose-1-phosphate lactaldehyde-lyase, EC 4.1.2.17
   L-Fuculose1-phosphate <-> Glycerone-phosphate + L-Lactaldehyde  (cytosol)

2. L-Rhamnulose-1-phosphate lactaldehyde-lyase, EC 4.1.2.19
   L-Rhamnulose 1-phosphate <-> Glycerone-phosphate + L-Lactaldehyde  (cytosol)

3. L-Rhamnose ketol-isomerase, EC 5.3.1.14
   L-Rhamnose <-> L-Rhamnulose  (cytosol)

4. ATP:L-rhamnulose 1-phosphotransferase, EC 2.7.1.5
   ATP + L-Rhamnulose <-> ADP + L-Rhamnulose 1-phosphate  (cytosol)

5. ATP:6-deoxy-L-galactose 1-phosphotransferase, EC 2.7.1.52
   ATP + L-Fucose <-> ADP + L-Fucose 1-phosphate  (cytosol)

6. L-Fucose ketol-isomerase, EC 5.3.1.25
   L-Fucose <-> L-Fuculose  (cytosol)

7. Protein-N(pai)-phosphohistidine:sugar N(pai)-phosphotransferase, EC 2.7.1.69
   H+ + D-Mannose + Protein N-pros-phosphohistidine -> D-mannose-6-phosphate + Protein histidine  (cytosol)

8. D-Mannose 6-phosphate 1,6-phosphomutase, EC 5.4.2.8
   D-mannose-6-phosphate <-> D-Mannose1-phosphate  (cytosol)

9. GTP:alpha-D-mannose-1-phosphate guanylyltransferase, EC 2.7.7.13
   GTP + D-Mannose1-phosphate <-> PPi + GDP-mannose  (cytosol)

10. GDPmannose 4,6-hydro-lyase, EC 4.2.1.47
   GDP-mannose -> H2O + GDP-4-dehydro-D-rhamnose  (cytosol)

11. GDP-L-fucose:NADP+ 4-oxidoreductase (3,5-epimerizing), EC 1.1.1.271
   NADPH + H+ + GDP-4-dehydro-D-rhamnose -> NADP + GDP-L-fucose  (cytosol)

12. Protein-N(pai)-phosphohistidine:sugar N(pai)-phosphotransferase, EC 2.7.1.69
   H+ + D-Fructose + Protein N-pros-phosphohistidine -> D-fructose-1-phosphate + Protein histidine  (cytosol)

13. D-Fructose 1-phosphate D-glyceraldehyde-3-phosphate-lyase, EC 4.1.2.13
   D-fructose-1-phosphate -> Glycerone-phosphate + D-Glyceraldehyde  (cytosol)

Subsystem: Fructose and mannose metabolism